Lactobacillus rhamnosus CASL (Tjmoutinho/Lactobacillus): Phenylalanine metabolism
Organism: Lacticaseibacillus rhamnosus CASL
3 reactions and 6 genes.
The model file names no subsystems; reactions are grouped by the subsystem or pathway that their identifiers have in BiGG, VMH, KEGG or MetaCyc, so a group may be only a fragment of its pathway.

- H2O + H+ + 2-Phenylacetamide <=> NH3 + PACT in the cytosol. 2-phenylacetamide amidohydrolase (EC 3.5.1.4), encoded by 1078018_._5_._peg_._1001.
- NAD + CoA + Acetaldehyde <=> NADH + Acetyl-CoA + H+ in the cytosol. acetaldehyde:NAD+ oxidoreductase (CoA-acetylating) (EC 1.2.1.10), encoded by 1078018_._5_._peg_._1676.
- 2-Oxoglutarate + L-Phenylalanine <=> L-Glutamate + Phenylpyruvate in the cytosol. L-Phenylalanine:2-oxoglutarate aminotransferase (EC 2.6.1.1, 2.6.1.5, 2.6.1.57), encoded by (1078018_._5_._peg_._1010 or 1078018_._5_._peg_._1800) or (1078018_._5_._peg_._2122 or 1078018_._5_._peg_._2182).